Fatty Acid Degradation in Bacillus sp. OxB-1
Subsystem of KBase model GCF_000829195.1, a genome-scale metabolic model of Bacillus sp. OxB-1. It holds 3 reactions and 26 genes.
The model file names no subsystems; reactions are grouped by the subsystem or pathway that their identifiers have in BiGG, VMH, KEGG or MetaCyc, so a group may be only a fragment of its pathway.

reaction | equation | compartment | EC | gene rule | PMID
rxn01451_c0: (S)-3-Hydroxybutanoyl-CoA:NAD+ oxidoreductase | NAD + (S)-3-Hydroxybutyryl-CoA <=> NADH + H+ + Acetoacetyl-CoA | cytosol | 1.1.1.211, 1.1.1.35 | OXB_RS03195 and OXB_RS06265 and OXB_RS00530 and OXB_RS04380 and OXB_RS06505 and OXB_RS06095 | -
rxn00178_c0: Acetyl-CoA:acetyl-CoA C-acetyltransferase | 2 Acetyl-CoA <=> CoA + Acetoacetyl-CoA | cytosol | 2.3.1.9 | OXB_RS07250 or (OXB_RS03180 and OXB_RS04355 and OXB_RS13450 and OXB_RS06500 and OXB_RS00525 and OXB_RS10890 and OXB_RS06270) or (OXB_RS03180 and OXB_RS04355 and OXB_RS13450 and OXB_RS06500 and OXB_RS00525 and OXB_RS10890 and OXB_RS06270) | -
rxn02167_c0: (S)-3-Hydroxybutanoyl-CoA hydro-lyase | (S)-3-Hydroxybutyryl-CoA <=> H2O + Crotonyl-CoA | cytosol | 4.2.1.-, 4.2.1.17, 4.2.1.55 | OXB_RS15705 and OXB_RS15960 and OXB_RS06250 and OXB_RS08655 and OXB_RS06100 and OXB_RS09885 and OXB_RS03175 and OXB_RS06255 and OXB_RS06275 and OXB_RS04375 and OXB_RS09410 and OXB_RS01120 | -

Genes: OXB_RS03195, OXB_RS06265, OXB_RS00530, OXB_RS04380, OXB_RS06505, OXB_RS06095, OXB_RS07250, OXB_RS03180, OXB_RS04355, OXB_RS13450, OXB_RS06500, OXB_RS00525, OXB_RS10890, OXB_RS06270, OXB_RS15705, OXB_RS15960, OXB_RS06250, OXB_RS08655, OXB_RS06100, OXB_RS09885, OXB_RS03175, OXB_RS06255, OXB_RS06275, OXB_RS04375, OXB_RS09410, OXB_RS01120